A3R06 (sirno/niche_expansion_data): Exchange and demand reactions
Organism: an organism or community that the file does not name
200 reactions.

Boundary reactions, extracellular space, both ways: (S)-Propane-1,2-diol; D-Glucose; H2O; 1,4-alpha-D-glucan; 2',3'-Cyclic AMP; 2',3'-Cyclic CMP; 2',3'-Cyclic GMP; 2',3'-Cyclic UMP; 2-Dehydro-D-gluconate; H+; Bicarbonate; 2 Hydroxymethyl phenol; 2-Phosphoglycolate; L-Leucine; 3'-AMP; 3'-cmp; 3'-GMP; 3 Hydroxyphenylacetic acid; 3-Methylbutanoic acid; 3'-UMP; 4-Hydroxybenzaldehyde; 4-Hydroxy-benzyl alcohol; 4-Hydroxybenzoate; L-Alanine; Chloride; L-alanine-D-glutamate-meso-2,6-diaminoheptanedioate-D-alanine; Dextrin; L-Arabinose; Acetoacetate; Acetaldehyde; N-Acetyl-D-glucosamine; Acetate; Choline; N-Acetyl-D-mannosamine; Phosphate; R Acetoin; Ammonium; Agmatine; L-Malate; L-Asparagine; D-Alanine; L-Glutamine; Glycine; L-Serine; L-Threonine; L-Arginine; Allantoin; Cys-Gly; Maltose; Maltotriose; N-Acetyl-D-glucosamine(anhydrous)N-Acetylmuramic acid; D Arabinose; Fe3+; Arbutin; L-Lysine; Ornithine; L-Aspartate; Arsenite; Arsenate; Potassium; L-Proline; Cellobiose; Methanol; Butanol; Butanesulfonate; Butyrate (n-C4:0); Benzaldehyde; Benzoate; Calcium; Choline sulfate; Citrate; Magnesium; Mn2+; Co2+; Zinc; Succinate; Formate; Cold adapted KDO(2)-lipid (A); Oxalate; CO2; Carbon monoxide; L-Carnitine; Crotonobetaine; Cu2+; Cu+; O2; L-Glutamate; Decanoate (n-C10:0); Dihydroxyacetone; Deoxyribose; 1-deoxy-D-xylulose; Phosphoethanolamine KDO(2)-lipid (A); D-Galacturonate; Ethanolamine; Ethanol; H2; Fe2+; Fe(III)dicitrate; Ferric 2,3-dihydroxybenzoylserine; Enterochelin; Fe-enterobactin; D-Fructose; Sn-Glycero-3-phosphocholine; Sn-Glycero-3-phospho-1-inositol; Glycerophosphoserine; D-Galactose; D-Galactonate; Galactitol; D-Glucosamine; Reduced glutathione; D-Gluconate; D-Glucarate; D-Glucuronate; Glycerol 3-phosphate; Glycine betaine; Glycerol 2-phosphate; Glycerol; Guanosine; Guanine; Hydrogen sulfide; Protoheme; Hexanesulfonate; L-Histidine; 4-Hydroxyphenylacetate; 3-(3-hydroxy-phenyl)propionate; Hydroquinone; Hypoxanthine; Hexanoate (n-C6:0); Taurine; Indole 3 acetaldehyde; L-Isoleucine; Indole; Myo-Inositol; KDO(2)-lipid IV(A); Lactose; L-Cysteate; KDO(2)-lipid (A); L-Lactate; Maltoheptaose; Maltohexaose; Maltopentaose; Maltotetraose; D-Mannose; Mannobiose (beta-1,4); Mannotriose (beta-1,4); L-Methionine; L Methionine S oxide; L methionine R oxide; D-Mannitol; Molybdate.
Boundary reactions, extracellular space, both ways: Undecaprenyl diphosphate; Methanesulfonate; Nitrogen; NMN; Nitrite; N Ribosylnicotinamide C11H15N2O5; Nitrate; Nitric oxide; Uridine; Undecaprenyl diphosphate galactose-rhamnose-mannose-abequose-acetyl; Octanoate (n-C8:0); Phenylacetic acid; Phthiocerol dimycocerosate A (Mtb); Propionate (n-C3:0); L-Prolinylglycine; Putrescine; P-methyltoluene; Pyruvate; Sulfate; L-Valine; Ribitol; Spermidine; Urea; D-Ribose; L-Rhamnose; Salmochelin-S4-Fe-III; Salmochelin-S4; Salicin; D-Sorbitol; Sulfite; Sulfur; Sucrose; D-tartrate; Thiamin; Toluene; Trehalose; Thiosulfate; Undecaprenyl phosphate; Uracil; Vanillate; Xanthine; D-Xylose.
Boundary reactions, cytosol, leaves the system: 2-Octaprenyl-6-hydroxyphenol; P-Cresol; 4-Hydroxy-benzyl alcohol; 5'-deoxyribose; Bis-molybdopterin guanine dinucleotide; Heme O; Lipoate (protein bound); Siroheme.